One subsystem of Amborella_trichopoda_SEED_model (dengxiao01/model_contorl), a genome-scale metabolic model of Amborella trichopoda: 5 reactions and 19 genes.
The model file names no subsystems; reactions are grouped by the subsystem or pathway that their identifiers have in BiGG, VMH, KEGG or MetaCyc, so a group may be only a fragment of its pathway.

reaction | equation | compartment | EC | gene rule | PMID
acyl coa transferase (c18:1(c9)) | ATP + CoA + Oleate → PPi + AMP + H+ + cis-octadec-9-enoyl-coa | endoplasmic_Reticulum_0 | 6.2.1.3 | evm_27.model.AmTr_v1.0_scaffold00059.190 or evm_27.model.AmTr_v1.0_scaffold00017.91 or evm_27.model.AmTr_v1.0_scaffold00003.82 or evm_27.model.AmTr_v1.0_scaffold00159.1 or evm_27.model.AmTr_v1.0_scaffold00061.230 or evm_27.model.AmTr_v1.0_scaffold00003.80 or evm_27.model.AmTr_v1.0_scaffold00025.376 or evm_27.model.AmTr_v1.0_scaffold00003.79 or evm_27.model.AmTr_v1.0_scaffold00011.2 | -
acyl coa transferase (c18:1(c9)) | ATP + CoA + Oleate → PPi + AMP + H+ + cis-octadec-9-enoyl-coa | peroxisome_0 | 6.2.1.3 | evm_27.model.AmTr_v1.0_scaffold00059.190 or evm_27.model.AmTr_v1.0_scaffold00017.91 or evm_27.model.AmTr_v1.0_scaffold00003.82 or evm_27.model.AmTr_v1.0_scaffold00159.1 or evm_27.model.AmTr_v1.0_scaffold00061.230 or evm_27.model.AmTr_v1.0_scaffold00003.80 or evm_27.model.AmTr_v1.0_scaffold00025.376 or evm_27.model.AmTr_v1.0_scaffold00003.79 or evm_27.model.AmTr_v1.0_scaffold00011.2 | -
RXN-7903 | O2 + Stearoyl-[acyl-carrier protein] + Reduced-ferredoxins ⇌ 2 H2O + O-(S-(9Z)-octadecenoylpantetheine-4'-phosphoryl)-L-serine residue + Oxidized-ferredoxins | stroma_0 | 1.14.19.2 | evm_27.model.AmTr_v1.0_scaffold00001.62 or evm_27.model.AmTr_v1.0_scaffold00001.59 or evm_27.model.AmTr_v1.0_scaffold00067.199 or evm_27.model.AmTr_v1.0_scaffold00032.285 or evm_27.model.AmTr_v1.0_scaffold00001.60 | -
oleoyl acyl carrier protein hydrolase d0 | H2O + H+ + O-(S-(9Z)-octadecenoylpantetheine-4'-phosphoryl)-L-serine residue ⇌ Oleate + ACP | stroma_0 | 3.1.2.14 | evm_27.model.AmTr_v1.0_scaffold00142.75 or evm_27.model.AmTr_v1.0_scaffold00016.2 or evm_27.model.AmTr_v1.0_scaffold00117.19 or evm_27.model.AmTr_v1.0_scaffold00006.68 or evm_27.model.AmTr_v1.0_scaffold00142.76 | -
acyl coa transferase (c18:1(c9)) | ATP + CoA + Oleate → PPi + AMP + H+ + cis-octadec-9-enoyl-coa | stroma_0 | 6.2.1.3 | evm_27.model.AmTr_v1.0_scaffold00059.190 or evm_27.model.AmTr_v1.0_scaffold00017.91 or evm_27.model.AmTr_v1.0_scaffold00003.82 or evm_27.model.AmTr_v1.0_scaffold00159.1 or evm_27.model.AmTr_v1.0_scaffold00061.230 or evm_27.model.AmTr_v1.0_scaffold00003.80 or evm_27.model.AmTr_v1.0_scaffold00025.376 or evm_27.model.AmTr_v1.0_scaffold00003.79 or evm_27.model.AmTr_v1.0_scaffold00011.2 | -

Subsystem: oleate biosynthesis I (plants)